Path2Models BMID000000140579: Lipopolysaccharide biosynthesis
Organism: Acidiphilium multivorum (strain DSM 11245 / JCM 8867 / AIU301)
18 reactions and 20 genes.
The model assigns no subsystems; reactions are grouped by the KEGG pathway of their KEGG reaction, so a group may be only a fragment of its pathway. Arrows are two-way because the pipeline did not curate directions.

1. D-glycero-beta-D-manno-heptose-7-phosphate aldose-ketose-isomerase (MNXR4759_i), EC 5.3.1.28
   sedoheptulose 7-phosphate(2-) ⇌ D-glycero-beta-D-manno-heptose 7-phosphate  (intracellular)
   Genes: ACMV_26800
   KEGG R05645

2. ATP:D-glycero-beta-D-manno-heptose 7-phosphate 1-phosphotransferase (MNXR2785_i), EC 2.7.1.167
   H(+) + D-glycero-beta-D-manno-heptose 1,7-bisphosphate + ADP ⇌ D-glycero-beta-D-manno-heptose 7-phosphate + ATP  (intracellular)
   Genes: ACMV_03850
   KEGG R05646

3. R05146 (MNXR37169_i), EC 2.3.1.-
   (KDO)2-(lauroyl)-lipid IVA + holo-[acyl-carrier protein] ⇌ a dodecanoyl-[acp] + (KDO)2-lipid IVA  (intracellular)
   Genes: ACMV_12200
   KEGG R05146

4. CMP-3-deoxy-D-manno-oct-2-ulosonate:(KDO)-lipid IVA 3-deoxy-D-manno-oct-2-ulosonate transferase (MNXR3620_i), EC 2.4.99.13
   H(+) + CMP + (KDO)2-lipid IVA ⇌ (KDO)-lipid IVA + CMP-3-deoxy-D-manno-octulosonate  (intracellular)
   Genes: ACMV_12180 or MetaCyc_GI8V_1237_MONOMER
   KEGG R05074, R06285

5. CTP:3-deoxy-D-manno-octulosonate cytidylyltransferase (MNXR3174_i), EC 2.7.7.38
   H(+) + diphosphate(3-) + CMP-3-deoxy-D-manno-octulosonate ⇌ CTP(3-) + 3-deoxy-D-manno-octulosonate  (intracellular)
   Genes: ACMV_12260 or MetaCyc_GI8V_1245_MONOMER
   KEGG R03351

6. 3-Deoxy-D-manno-octulosonate-8-phosphate 8-phosphohydrolase (MNXR3175_i), EC 3.1.3.45
   phosphate + 3-deoxy-D-manno-octulosonate ⇌ 8-phosphonato-3-deoxy-D-manno-oct-2-ulosonate(3-) + H2O  (intracellular)
   KEGG R03350

7. phosphoenolpyruvate:D-arabinose-5-phosphate C-(1-carboxyvinyl)transferase (phosphate-hydrolysing, 2-carboxy-2-oxoethyl-forming) (MNXR3176_i), EC 2.5.1.55, 4.1.2.16
   D-arabinose 5-phosphate + H2O + phosphoenolpyruvate ⇌ 8-phosphonato-3-deoxy-D-manno-oct-2-ulosonate(3-) + phosphate  (intracellular)
   Genes: ACMV_12800 or MetaCyc_GI8V_1300_MONOMER
   KEGG R03254

8. CMP-3-deoxy-D-manno-oct-2-ulosonate:lipid IVA 3-deoxy-D-manno-oct-2-ulosonate transferase (MNXR3619_i), EC 2.4.99.12
   H(+) + (KDO)-lipid IVA + CMP ⇌ lipid IVA(4-) + CMP-3-deoxy-D-manno-octulosonate  (intracellular)
   Genes: ACMV_12180 or MetaCyc_GI8V_1237_MONOMER
   KEGG R04658

9. ATP:2,3,2',3'-tetrakis(3-hydroxytetradecanoyl)-D-glucosaminyl-beta-D-1,6-glucosaminyl-alpha-phosphate 4-O'-phosphotransferase (MNXR5010_i), EC 2.7.1.130
   H(+) + lipid IVA(4-) + ADP ⇌ lipid A disaccharide + ATP  (intracellular)
   Genes: ACMV_12190 or MetaCyc_GI8V_1238_MONOMER
   KEGG R04657

10. UDP-2,3-bis(3-hydroxytetradecanoyl)glucosamine:2,3-bis-(3-hydroxytetradecanoyl)-alpha-D-glucosaminyl-1-phosphate 2,3-bis(3-hydroxytetradecanoyl)-glucosaminyltransferase (MNXR55674_i), EC 2.4.1.182
   H(+) + lipid A disaccharide + UDP ⇌ UDP-2,3-bis(3-hydroxytetradecanoyl)-D-glucosamine(2-) + lipid X(2-)  (intracellular)
   Genes: ACMV_00400 or MetaCyc_GI8V_40_MONOMER
   KEGG R04606

11. UDP-2,3-bis[(3R)-3-hydroxymyristoyl]-alpha-D-glucosamine 2,3-bis[(3R)-3-hydroxymyristoyl]-beta-D-glucosaminyl 1-phosphate phosphohydrolase (MNXR5314_i), EC 3.6.1.54
   2 H(+) + lipid X(2-) + UMP(2-) ⇌ UDP-2,3-bis(3-hydroxytetradecanoyl)-D-glucosamine(2-) + H2O  (intracellular)
   KEGG R04549

12. (3R)-3-hydroxymyristoyl-[acyl-carrier protein]:UDP-3-O-[(3R)-3-hydroxymyristoyl]-alpha-D-glucosamine N-acetyltransferase (MNXR36061_i), EC 2.3.1.191
   UDP-2,3-bis(3-hydroxytetradecanoyl)-D-glucosamine(2-) + holo-[acyl-carrier protein] ⇌ (3R)-3-Hydroxytetradecanoyl-[acyl-carrier protein] + UDP-3-O-[(3R)-3-hydroxytetradecanoyl]-D-glucosamine(1-)  (intracellular)
   Genes: ACMV_27640
   KEGG R04550

13. (R)-3-Hydroxytetradecanoly-[acyl-carrier-protein]:UDP-N-acetyl-glucosamine 3-O-(3-hydroxytetradecanoyl)transferase (MNXR36064_i), EC 2.3.1.129
   UDP-3-O-[(3R)-3-hydroxytetradecanoyl]-N-acetyl-alpha-D-glucosamine + holo-[acyl-carrier protein] ⇌ (3R)-3-Hydroxytetradecanoyl-[acyl-carrier protein] + UDP-N-acetyl-alpha-D-glucosamine(2-)  (intracellular)
   Genes: ACMV_27660
   KEGG R04567

14. UDP-3-O-[(3R)-3-hydroxymyristoyl]-N-acetylglucosamine amidohydrolase (MNXR56025_i), EC 3.5.1.108
   H2O + UDP-3-O-[(3R)-3-hydroxytetradecanoyl]-N-acetyl-alpha-D-glucosamine ⇌ UDP-3-O-[(3R)-3-hydroxytetradecanoyl]-D-glucosamine(1-) + acetate  (intracellular)
   Genes: ACMV_06260 or MetaCyc_GI8V_635_MONOMER
   KEGG R04587

15. D-glycero-alpha-D-manno-heptose 7-phosphate aldose-ketose-isomerase (MNXR19003_i), EC 5.3.1.28
   sedoheptulose 7-phosphate(2-) ⇌ D-glycero-alpha-D-manno-heptose 7-phosphate  (intracellular)
   Genes: ACMV_26800
   KEGG R09769

16. D-glycero-beta-D-manno-heptose 1,7-bisphosphate 7-phosphohydrolase (MNXR2786_i), EC 3.1.3.82
   D-glycero-beta-D-manno-heptose 1,7-bisphosphate + H2O ⇌ D-glycero-beta-D-manno-heptose 1-phosphate + phosphate  (intracellular)
   KEGG R05647

17. ATP:D-glycero-beta-D-manno-heptose 1-phosphate adenylyltransferase (MNXR55602_i), EC 2.7.7.70
   H(+) + D-glycero-beta-D-manno-heptose 1-phosphate + ATP ⇌ diphosphate(3-) + ADP-D-glycero-D-manno-heptose(2-)  (intracellular)
   Genes: ACMV_03850 or MetaCyc_GI8V_392_MONOMER
   KEGG R05644

18. ADP-D-glycero-D-manno-heptose 6-epimerase (MNXR55011_i), EC 5.1.3.20
   ADP-D-glycero-D-manno-heptose(2-) ⇌ ADP-L-glycero-beta-D-manno-heptose  (intracellular)
   Genes: ACMV_05210 or MetaCyc_GI8V_530_MONOMER
   KEGG R05176